Biotin biosynthesis in Ralstonia pseudosolanacearum GMI1000
Subsystem of Ralstonia solanacearum GMI1000 iRP1476 (SysBioInra/RBApy), a genome-scale metabolic model of Ralstonia pseudosolanacearum GMI1000. It holds 15 reactions and 19 genes.

- S Adenosyl L methionine + Malonyl_CoA => S Adenosyl L homocysteine + malonyl CoA methyl ester in the cytoplasm. Malonyl CoA methyltransferase (EC 2.1.1.197), encoded by RSc0360.
- malonyl CoA methyl ester + proton H + Malonyl acyl carrier protein => CO2 + 3 Oxo glutaryl acyl carrier protein methyl ester + Coenzyme_A in the cytoplasm. 3 Oxo glutaryl ACP methyl ester synthase (EC 2.3.1.180), encoded by RSc1050.
- Nicotinamide adenine dinucleotide phosphate reduced + 3 Oxo glutaryl acyl carrier protein methyl ester + proton H => 3 Hydroxyglutaryl acyl carrier protein methyl ester + NADP+ in the cytoplasm. 3 Oxo glutaryl ACP methyl ester reductase (EC 1.1.1.100), encoded by (RSc0435) or (RSc0536) or (RSp0359) or (RSc1052).
- 3 Hydroxyglutaryl acyl carrier protein methyl ester => H2O + Enoylglutaryl acyl carrier protein methyl ester in the cytoplasm. 3 Oxo glutaryl ACP methyl ester dehydratase (EC 4.2.1.59), encoded by RSc1415.
- Nicotinamide adenine dinucleotide phosphate reduced + Enoylglutaryl acyl carrier protein methyl ester + proton H => NADP+ + Glutaryl acyl carrier protein methyl ester in the cytoplasm. Enoylglutaryl ACP methyl ester reductase (EC 1.3.1.10), encoded by RSc1172.
- Malonyl acyl carrier protein + Glutaryl acyl carrier protein methyl ester + proton H => acyl carrier protein + CO2 + 3 Oxo pimeloyl acyl carrier protein methyl ester in the cytoplasm. 3 Oxo pimeloyl ACP methyl ester synthase (EC 2.3.1.41), encoded by (RSc1054) or (RSp0361) or (RSp0357) or (RSp0358).
- proton H + 3 Oxo pimeloyl acyl carrier protein methyl ester + Nicotinamide adenine dinucleotide phosphate reduced => 3 Hydroxypimeloyl acyl carrier protein methyl ester + NADP+ in the cytoplasm. 3 Oxo pimeloyl ACP methyl ester reductase (EC 1.1.1.100), encoded by (RSc0435) or (RSc0536) or (RSp0359) or (RSc1052).
- 3 Hydroxypimeloyl acyl carrier protein methyl ester => H2O + Enoylpimeloyl acyl carrier protein methyl ester in the cytoplasm. 3 Oxo pimeloyl ACP methyl ester dehydratase (EC 4.2.1.59), encoded by RSc1415.
- Enoylpimeloyl acyl carrier protein methyl ester + Nicotinamide adenine dinucleotide phosphate reduced + proton H => NADP+ + Pimeloyl acyl carrier protein methyl ester in the cytoplasm. Enoylpimeloyl ACP methyl ester reductase (EC 1.3.1.10), encoded by RSc1172.
- Pimeloyl acyl carrier protein methyl ester + H2O => proton H + Methanol + Pimeloyl acyl carrier protein in the cytoplasm. Pimeloyl ACP methyl ester esterase (EC 3.1.1.85), encoded by NoAssignment.
- proton H + L_Alanine + Pimeloyl acyl carrier protein => 8 Amino 7 oxononanoate + acyl carrier protein + CO2 in the cytoplasm. 8 amino 7 oxononanoate synthase (EC 2.3.1.47), encoded by RSc1478.
- S Adenosyl L methionine + 8 Amino 7 oxononanoate <=> S Adenosyl 4 methylthio 2 oxobutanoate + 7 8 Diaminononanoate in the cytoplasm. adenosylmethionine 8 amino 7 oxononanoate transaminase (EC 2.6.1.62), encoded by (RSc0082) or (RSc1477).
- 7 8 Diaminononanoate + CO2 + ATP => Dethiobiotin + Phosphate + 3 proton H + ADP in the cytoplasm. dethiobiotin_synthase (EC 6.3.3.3), encoded by RSc1479.
- 2Fe 2S iron sulfur cluster + S Adenosyl L methionine + Dethiobiotin => L_Methionine + proton H + 2Fe 1S desulfurated iron sulfur cluster + Biotin + 5 Deoxyadenosine in the cytoplasm. Biotin_synthase (EC 2.8.1.6), encoded by RSc0266.
- H2O + 5 Deoxyadenosine => 5 deoxyribose + Adenine in the cytoplasm. 5 deoxyadenosine nuclosidase, encoded by RSc3374.

Genes: RSc1054, RSp0361, RSp0357, RSp0358, RSc0435, RSc0536, RSp0359, RSc1052, RSc1415, RSc0360, RSc1172, RSc0266, RSc1050, RSc1479, RSc0082, RSc1477, RSc1478, NoAssignment, RSc3374